One subsystem of Path2Models BMID000000142621, a genome-scale metabolic model of Thermacetogenium phaeum (strain ATCC BAA-254 / DSM 12270 / PB): 22 reactions and 17 genes.
The model assigns no subsystems; reactions are grouped by the KEGG pathway of their KEGG reaction, so a group may be only a fragment of its pathway. Arrows are two-way because the pipeline did not curate directions.

- UDP-D-glucose(2-) <=> UDP-alpha-D-galactose in the intracellular. UDP-glucose 4-epimerase (EC 5.1.3.2), encoded by Tph_c03640.
- alpha-D-galactose 1-phosphate(2-) + UDP-D-glucose(2-) <=> alpha-D-glucose 1-phosphate(2-) + UDP-alpha-D-galactose in the intracellular. UDP-glucose:alpha-D-galactose-1-phosphate uridylyltransferase (EC 2.7.7.12), encoded by Tph_c11780.
- alpha-D-glucose 6-phosphate(2-) <=> alpha-D-glucose 1-phosphate(2-) in the intracellular. alpha-D-Glucose 1-phosphate 1,6-phosphomutase (EC 5.4.2.10, 5.4.2.2, 5.4.2.5, 5.4.2.6, 5.4.2.8), encoded by Tph_c29090.
- H(+) + diphosphate(3-) + UDP-D-glucose(2-) <=> H(+) + UTP (3-) + alpha-D-glucose 1-phosphate(2-) in the intracellular. UTP:alpha-D-glucose-1-phosphate uridylyltransferase (EC 2.7.7.9), encoded by Tph_c05330.
- H(+) + diphosphate(3-) + UDP-N-acetyl-alpha-D-glucosamine(2-) <=> H(+) + UTP (3-) + N-acetyl-alpha-D-glucosamine 1-phosphate(2-) in the intracellular. UTP:N-acetyl-alpha-D-glucosamine-1-phosphate uridylyltransferase (EC 2.7.7.23), encoded by Tph_c28340.
- H(+) + CoA + N-acetyl-alpha-D-glucosamine 1-phosphate(2-) <=> acetyl-CoA(4-) + alpha-D-glucosamine 1-phosphate(1-) in the intracellular. Acetyl-CoA:D-glucosamine-1-phosphate N-acetyltransferase (EC 2.3.1.157), encoded by Tph_c28340.
- alpha-D-glucosamine 1-phosphate(1-) <=> 2-ammonio-2-deoxy-D-glucopyranose 6-phosphate(1-) in the intracellular. D-Glucosamine 1-phosphate 1,6-phosphomutase (EC 5.4.2.10, 5.4.2.2), encoded by Tph_c19730.
- L-glutamine zwitterion + beta-D-fructofuranose 6-phosphate(2-) <=> 2-ammonio-2-deoxy-D-glucopyranose 6-phosphate(1-) + L-glutamate in the intracellular. L-glutamine:D-fructose-6-phosphate isomerase (deaminating) (EC 2.6.1.16), encoded by Tph_c19720 or Tph_c13470.
- H2O + 2-ammonio-2-deoxy-D-glucopyranose 6-phosphate(1-) <=> NH4(+) + beta-D-fructofuranose 6-phosphate(2-) in the intracellular. D-glucosamine-6-phosphate aminohydrolase (ketol isomerizing) (EC 3.5.99.6), encoded by Tph_c13470 or Tph_c19720.
- beta-D-fructofuranose 6-phosphate(2-) <=> alpha-D-glucose 6-phosphate(2-) in the intracellular. alpha-D-Glucose 6-phosphate ketol-isomerase (EC 5.3.1.9), encoded by Tph_c06670.
- H(+) + alpha-D-glucose 6-phosphate(2-) + ADP <=> ATP + alpha-D-glucose in the intracellular. ATP:alpha-D-glucose 6-phosphotransferase (EC 2.7.1.1, 2.7.1.2), encoded by Tph_c06680.
- an oligophosphate + alpha-D-glucose <=> an oligophosphate + alpha-D-glucose 6-phosphate(2-) in the intracellular. Polyphosphate:D-glucose 6-phosphotransferase (EC 2.7.1.63), encoded by Tph_c06680.
- H(+) + diphosphate(3-) + UDP-alpha-D-galactose <=> H(+) + UTP (3-) + alpha-D-galactose 1-phosphate(2-) in the intracellular. UTP:alpha-D-galactose-1-phosphate uridylyltransferase (EC 2.7.7.10), encoded by Tph_c11780.
- H2O + UDP-N-acetyl-alpha-D-glucosamine(2-) <=> H(+) + UDP + N-acetyl-alpha-D-mannosamine in the intracellular. UDP-N-acetyl-D-glucosamine 2-epimerase (EC 3.2.1.-, 3.2.1.183, 5.1.3.14), encoded by Tph_c27460.
- UDP-N-acetyl-alpha-D-glucosamine(2-) <=> UDP-N-acetyl-alpha-D-mannosamine in the intracellular. UDP-N-acetyl-D-glucosamine 2-epimerase (EC 5.1.3.14), encoded by Tph_c27460.
- UDP-N-acetyl-alpha-D-glucosamine(2-) + phosphoenolpyruvate <=> UDP-N-acetyl-3-O-(1-carboxylatovinyl)-alpha-D-glucosamine + phosphate in the intracellular. Phosphoenolpyruvate:UDP-N-acetyl-D-glucosamine 1-carboxyvinyl-transferase (EC 2.5.1.7), encoded by Tph_c12670 or Tph_c28070.
- H(+) + NADH(2-) + UDP-N-acetyl-3-O-(1-carboxylatovinyl)-alpha-D-glucosamine <=> UDP-N-acetyl-alpha-D-muramate + NAD(+) in the intracellular. UDP-N-acetylmuramate:NADP+ oxidoreductase (EC 1.1.1.158), encoded by Tph_c12660.
- H2O + UDP-D-glucose(2-) + 2 NAD(+) <=> 3 H(+) + 2 NADH(2-) + UDP-alpha-D-glucuronate(3-) in the intracellular. UDP-glucose:NAD+ 6-oxidoreductase (EC 1.1.1.22), encoded by Tph_c02690.
- H(+) + UDP-N-acetyl-3-O-(1-carboxylatovinyl)-alpha-D-glucosamine + NADPH <=> NADP(+) + UDP-N-acetyl-alpha-D-muramate in the intracellular. UDP-N-acetylmuramate:NADP+ oxidoreductase (EC 1.1.1.158), encoded by Tph_c12660.
- alpha-D-mannose 1-phosphate(2-) <=> D-mannopyranose 6-phosphate(2-) in the intracellular. D-mannose 6-phosphate 1,6-phosphomutase (EC 5.4.2.8), encoded by Tph_c09090 or Tph_c29090.
- H(+) + GTP + alpha-D-mannose 1-phosphate(2-) <=> diphosphate(3-) + GDP-alpha-D-mannose in the intracellular. GTP:alpha-D-mannose-1-phosphate guanylyltransferase (EC 2.7.7.13), encoded by Tph_c09090 or Tph_c29080.
- H(+) + GDP-alpha-D-mannose + phosphate <=> H(+) + GDP(2-) + alpha-D-mannose 1-phosphate(2-) in the intracellular. GDP:D-mannose-1-phosphate guanylyltransferase (EC 2.7.7.22), encoded by Tph_c09090 or Tph_c29080.

Subsystem: Amino sugar and nucleotide sugar metabolism